Streptomycin biosynthesis in Microbacterium sp. Leaf347
Subsystem of Microbacterium_sp__Leaf347_SEED_model (roschlec/phdproject), a genome-scale metabolic model of Microbacterium sp. Leaf347. It holds 6 reactions and 8 genes.
The model file names no subsystems; reactions are grouped by the subsystem or pathway that their identifiers have in BiGG, VMH, KEGG or MetaCyc, so a group may be only a fragment of its pathway.

1. dTTP:alpha-D-glucose-1-phosphate thymidylyltransferase, EC 2.7.7.24
   Glucose-1-phosphate + TTP <-> PPi + dTDPglucose  (cytosol_0)
   Genes: fig|1736347.4.peg.908

2. dTDPglucose 4,6-hydro-lyase, EC 4.2.1.46
   dTDPglucose -> H2O + dTDP-4-oxo-6-deoxy-D-glucose  (cytosol_0)
   Genes: fig|1736347.4.peg.907

3. dTDP-4-dehydro-6-deoxy-D-glucose 3,5-epimerase, EC 5.1.3.13
   dTDP-4-oxo-6-deoxy-D-glucose <-> dTDP-4-oxo-L-rhamnose  (cytosol_0)
   Genes: fig|1736347.4.peg.461

4. dTDP-6-deoxy-L-mannose:NADP+ 4-oxidoreductase, EC 1.1.1.133
   NADP + dTDP-rhamnose <-> NADPH + H+ + dTDP-4-oxo-L-rhamnose  (cytosol_0)
   Genes: fig|1736347.4.peg.461 or fig|1736347.4.peg.461

5. 1D myo Inositol 3 phosphate phosphohydrolase, EC 3.1.3.25
   H2O + Inositol 3-phosphate -> Phosphate + L-Inositol  (cytosol_0)
   Genes: fig|1736347.4.peg.1633

6. myo-Inositol:NAD+ 2-oxidoreductase, EC 1.1.1.18
   NAD + L-Inositol <-> NADH + H+ + 2-Inosose  (cytosol_0)
   Genes: fig|1736347.4.peg.1674 or fig|1736347.4.peg.1697 or fig|1736347.4.peg.1678 or fig|1736347.4.peg.1671